Transport, periplasmatic in Escherichia coli KTE60 (part 5 of 5)
Subsystem of AGORA2 Escherichia coli KTE60, a genome-scale metabolic model of Escherichia coli KTE60, version 2.01. It holds 1138 reactions.

922. SKF 96990 Glucuronide diffusion extracellular to periplasm
   SKF 96990 Glucuronide [extracellular space] <-> SKF 96990 Glucuronide [periplasm]

923. Glucuronate transport in via proton symport SKF 96990 Glucuronide, periplasmatic
   H+ [periplasm] + SKF 96990 Glucuronide [periplasm] -> H+ [cytosol] + SKF 96990 Glucuronide [cytosol]

924. beta-glucuronidase reaction product export SKF 96990, periplasmatic
   SKF 96990 [cytosol] -> SKF 96990 [periplasm]

925. SKF 96990 diffusion extracellular to periplasm
   SKF 96990 [extracellular space] <-> SKF 96990 [periplasm]

926. SKF 89124 Glucuronide diffusion extracellular to periplasm
   SKF 89124 Glucuronide [extracellular space] <-> SKF 89124 Glucuronide [periplasm]

927. Glucuronate transport in via proton symport SKF 89124 Glucuronide, periplasmatic
   H+ [periplasm] + SKF 89124 Glucuronide [periplasm] -> H+ [cytosol] + SKF 89124 Glucuronide [cytosol]

928. beta-glucuronidase reaction product export Hydroxy Ropinirole, periplasmatic
   Hydroxy Ropinirole [cytosol] -> Hydroxy Ropinirole [periplasm]

929. Hydroxy Ropinirole diffusion extracellular to periplasm
   Hydroxy Ropinirole [extracellular space] <-> Hydroxy Ropinirole [periplasm]

930. rosuvastatin-glucuronide diffusion extracellular to periplasm
   rosuvastatin-glucuronide [extracellular space] <-> rosuvastatin-glucuronide [periplasm]

931. Glucuronate transport in via proton symport rosuvastatin-glucuronide, periplasmatic
   H+ [periplasm] + rosuvastatin-glucuronide [periplasm] -> H+ [cytosol] + rosuvastatin-glucuronide [cytosol]

932. beta-glucuronidase reaction product export rosuvastatin, periplasmatic
   rosuvastatin [cytosol] -> rosuvastatin [periplasm]

933. rosuvastatin diffusion extracellular to periplasm
   rosuvastatin [extracellular space] <-> rosuvastatin [periplasm]

934. R-6-Hydroxywarfarin Glucuronate diffusion extracellular to periplasm
   R-6-Hydroxywarfarin Glucuronate [extracellular space] <-> R-6-Hydroxywarfarin Glucuronate [periplasm]

935. Glucuronate transport in via proton symport R-6-Hydroxywarfarin Glucuronate, periplasmatic
   R-6-Hydroxywarfarin Glucuronate [periplasm] + H+ [periplasm] -> R-6-Hydroxywarfarin Glucuronate [cytosol] + H+ [cytosol]

936. beta-glucuronidase reaction product export R-6-Hydroxywarfarin, periplasmatic
   R-6-Hydroxywarfarin [cytosol] -> R-6-Hydroxywarfarin [periplasm]

937. R-6-Hydroxywarfarin diffusion extracellular to periplasm
   R-6-Hydroxywarfarin [extracellular space] <-> R-6-Hydroxywarfarin [periplasm]

938. R-7-Hydroxy Warfarin Glucuronate diffusion extracellular to periplasm
   R-7-Hydroxy Warfarin Glucuronate [extracellular space] <-> R-7-Hydroxy Warfarin Glucuronate [periplasm]

939. Glucuronate transport in via proton symport R-7-Hydroxy Warfarin Glucuronate, periplasmatic
   R-7-Hydroxy Warfarin Glucuronate [periplasm] + H+ [periplasm] -> R-7-Hydroxy Warfarin Glucuronate [cytosol] + H+ [cytosol]

940. beta-glucuronidase reaction product export R-7-Hydroxywarfarin, periplasmatic
   R-7-Hydroxywarfarin [cytosol] -> R-7-Hydroxywarfarin [periplasm]

941. R-7-Hydroxywarfarin diffusion extracellular to periplasm
   R-7-Hydroxywarfarin [extracellular space] <-> R-7-Hydroxywarfarin [periplasm]

942. R-8-Hydroxywarfarin Glucuronate diffusion extracellular to periplasm
   R-8-Hydroxywarfarin Glucuronate [extracellular space] <-> R-8-Hydroxywarfarin Glucuronate [periplasm]

943. Glucuronate transport in via proton symport R-8-Hydroxywarfarin Glucuronate, periplasmatic
   R-8-Hydroxywarfarin Glucuronate [periplasm] + H+ [periplasm] -> R-8-Hydroxywarfarin Glucuronate [cytosol] + H+ [cytosol]

944. beta-glucuronidase reaction product export R-8-Hydroxywarfarin, periplasmatic
   R-8-Hydroxywarfarin [cytosol] -> R-8-Hydroxywarfarin [periplasm]

945. R-8-Hydroxywarfarin diffusion extracellular to periplasm
   R-8-Hydroxywarfarin [extracellular space] <-> R-8-Hydroxywarfarin [periplasm]

946. Salicin diffusion extracellular to periplasm
   Salicin [extracellular space] <-> Salicin [periplasm]

947. salicin transport via PEP:Pyr PTS, periplasmatic
   Phosphoenolpyruvate [cytosol] + Salicin [periplasm] -> Pyruvate [cytosol] + Salicin 6-phosphate [cytosol]

948. D-glucitol diffusion extracellular to periplasm
   D-glucitol [extracellular space] <-> D-glucitol [periplasm]

949. D sorbitol transport via PEPPyr PTS, periplasmatic
   Phosphoenolpyruvate [cytosol] + D-glucitol [periplasm] -> Pyruvate [cytosol] + D-Sorbitol 6-phosphate [cytosol]

950. beta-glucuronidase reaction product export Sb-611855 (Intermediate Of M3), periplasmatic
   Sb-611855 (Intermediate Of M3) [cytosol] -> Sb-611855 (Intermediate Of M3) [periplasm]

951. Sb-611855 (Intermediate Of M3) diffusion extracellular to periplasm
   Sb-611855 (Intermediate Of M3) [extracellular space] <-> Sb-611855 (Intermediate Of M3) [periplasm]

952. beta-glucuronidase reaction product export Sb_Y (Intermediate Of M4), periplasmatic
   Sb_Y (Intermediate Of M4) [cytosol] -> Sb_Y (Intermediate Of M4) [periplasm]

953. Sb_Y (Intermediate Of M4) diffusion extracellular to periplasm
   Sb_Y (Intermediate Of M4) [extracellular space] <-> Sb_Y (Intermediate Of M4) [periplasm]

954. SCH 488128 diffusion extracellular to periplasm
   SCH 488128 [extracellular space] <-> SCH 488128 [periplasm]

955. Glucuronate transport in via proton symport SCH 488128, periplasmatic
   H+ [periplasm] + SCH 488128 [periplasm] -> H+ [cytosol] + SCH 488128 [cytosol]

956. SCH 57871 Glucuronide diffusion extracellular to periplasm
   SCH 57871 Glucuronide [extracellular space] <-> SCH 57871 Glucuronide [periplasm]

957. Glucuronate transport in via proton symport SCH 57871 Glucuronide, periplasmatic
   H+ [periplasm] + SCH 57871 Glucuronide [periplasm] -> H+ [cytosol] + SCH 57871 Glucuronide [cytosol]

958. beta-glucuronidase reaction product export SCH 57871, periplasmatic
   SCH 57871 [cytosol] -> SCH 57871 [periplasm]

959. SCH 57871 diffusion extracellular to periplasm
   SCH 57871 [extracellular space] <-> SCH 57871 [periplasm]

960. selenite diffusion extracellular to periplasm
   selenite [extracellular space] <-> selenite [periplasm]

961. selenate diffusion extracellular to periplasm
   selenate [extracellular space] <-> selenate [periplasm]

962. D-serine diffusion extracellular to periplasm
   D-serine [extracellular space] <-> D-serine [periplasm]

963. d_Serine transport via proton symport, periplasmatic
   H+ [periplasm] + D-serine [periplasm] <-> H+ [cytosol] + D-serine [cytosol]

964. L-serine diffusion extracellular to periplasm
   L-serine [extracellular space] <-> L-serine [periplasm]

965. Major Facilitator (Mfs) Tcdb:2.A.18.8.1, periplasmatic
   H+ [periplasm] + L-serine [periplasm] -> H+ [cytosol] + L-serine [cytosol]

966. Major Facilitator (Mfs) Tcdb:2.A.1.44.1, periplasmatic
   L-serine [periplasm] <-> L-serine [cytosol]

967. Nw 1689 Acyl Glucuronide diffusion extracellular to periplasm
   Nw 1689 Acyl Glucuronide [extracellular space] <-> Nw 1689 Acyl Glucuronide [periplasm]

968. Glucuronate transport in via proton symport Nw 1689 Acyl Glucuronide, periplasmatic
   H+ [periplasm] + Nw 1689 Acyl Glucuronide [periplasm] -> H+ [cytosol] + Nw 1689 Acyl Glucuronide [cytosol]

969. beta-glucuronidase reaction product export Nw 1689 (N-Dealkylated Safinamide), periplasmatic
   Nw 1689 (N-Dealkylated Safinamide) [cytosol] -> Nw 1689 (N-Dealkylated Safinamide) [periplasm]

970. Nw 1689 (N-Dealkylated Safinamide) diffusion extracellular to periplasm
   Nw 1689 (N-Dealkylated Safinamide) [extracellular space] <-> Nw 1689 (N-Dealkylated Safinamide) [periplasm]

971. Sulfathiazole Glucuronide diffusion extracellular to periplasm
   Sulfathiazole Glucuronide [extracellular space] <-> Sulfathiazole Glucuronide [periplasm]

972. Glucuronate transport in via proton symport Sulfathiazole Glucuronide, periplasmatic
   H+ [periplasm] + Sulfathiazole Glucuronide [periplasm] -> H+ [cytosol] + Sulfathiazole Glucuronide [cytosol]

973. beta-glucuronidase reaction product export Sulfathiazole, periplasmatic
   Sulfathiazole [cytosol] -> Sulfathiazole [periplasm]

974. Sulfathiazole diffusion extracellular to periplasm
   Sulfathiazole [extracellular space] <-> Sulfathiazole [periplasm]

975. Siroheme diffusion extracellular to periplasm
   Siroheme [extracellular space] <-> Siroheme [periplasm]

976. Siroheme transport via ABC system, periplasmatic
   ATP [cytosol] + H2O [cytosol] + Siroheme [periplasm] -> ADP [cytosol] + H+ [cytosol] + phosphate [cytosol] + Siroheme [cytosol]

977. simvastatin-acyl-glucuronide diffusion extracellular to periplasm
   simvastatin-acyl-glucuronide [extracellular space] <-> simvastatin-acyl-glucuronide [periplasm]

978. Glucuronate transport in via proton symport simvastatin-acyl-glucuronide, periplasmatic
   H+ [periplasm] + simvastatin-acyl-glucuronide [periplasm] -> H+ [cytosol] + simvastatin-acyl-glucuronide [cytosol]

979. 2-Sulfamoylacetylphenol Glucuronide diffusion extracellular to periplasm
   2-Sulfamoylacetylphenol Glucuronide [extracellular space] <-> 2-Sulfamoylacetylphenol Glucuronide [periplasm]

980. Glucuronate transport in via proton symport 2-Sulfamoylacetylphenol Glucuronide, periplasmatic
   H+ [periplasm] + 2-Sulfamoylacetylphenol Glucuronide [periplasm] -> H+ [cytosol] + 2-Sulfamoylacetylphenol Glucuronide [cytosol]

981. beta-glucuronidase reaction product export 2-Sulfamoylacetylphenol, periplasmatic
   2-Sulfamoylacetylphenol [cytosol] -> 2-Sulfamoylacetylphenol [periplasm]

982. 2-Sulfamoylacetylphenol diffusion extracellular to periplasm
   2-Sulfamoylacetylphenol [extracellular space] <-> 2-Sulfamoylacetylphenol [periplasm]

983. beta-glucuronidase reaction product export simvastatin dihydroxy acid form, periplasmatic
   simvastatin dihydroxy acid form [cytosol] -> simvastatin dihydroxy acid form [periplasm]

984. simvastatin dihydroxy acid form diffusion extracellular to periplasm
   simvastatin dihydroxy acid form [extracellular space] <-> simvastatin dihydroxy acid form [periplasm]

985. SN38 glucuronide diffusion extracellular to periplasm
   SN38 glucuronide [extracellular space] <-> SN38 glucuronide [periplasm]

986. Glucuronate transport in via proton symport SN38 glucuronide, periplasmatic
   H+ [periplasm] + SN38 glucuronide [periplasm] -> H+ [cytosol] + SN38 glucuronide [cytosol]

987. beta-glucuronidase reaction product export SN-38 (active metabolite of irinotecan), periplasmatic
   SN-38 [cytosol] -> SN-38 [periplasm]

988. SN-38 diffusion extracellular to periplasm
   SN-38 [extracellular space] <-> SN-38 [periplasm]

989. sulfate diffusion extracellular to periplasm
   sulfate [extracellular space] <-> sulfate [periplasm]

990. sulfate transport in via proton symport, periplasmatic
   H+ [periplasm] + sulfate [periplasm] <-> H+ [cytosol] + sulfate [cytosol]

991. sulfate transport via ABC system, periplasmatic, EC 3.6.3.25
   ATP [cytosol] + H2O [cytosol] + sulfate [periplasm] -> ADP [cytosol] + H+ [cytosol] + phosphate [cytosol] + sulfate [cytosol]

992. Spermidine diffusion extracellular to periplasm
   Spermidine [extracellular space] <-> Spermidine [periplasm]

993. spermidine transport via ABC system, periplasmatic, EC 3.6.3.31
   ATP [cytosol] + H2O [cytosol] + Spermidine [periplasm] -> ADP [cytosol] + H+ [cytosol] + phosphate [cytosol] + Spermidine [cytosol]

994. Sulfinpyrazone Glucuronide diffusion extracellular to periplasm
   Sulfinpyrazone Glucuronide [extracellular space] <-> Sulfinpyrazone Glucuronide [periplasm]

995. Glucuronate transport in via proton symport Sulfinpyrazone Glucuronide, periplasmatic
   H+ [periplasm] + Sulfinpyrazone Glucuronide [periplasm] -> H+ [cytosol] + Sulfinpyrazone Glucuronide [cytosol]

996. Sulfinpyrazone Sulfone Glucuronide diffusion extracellular to periplasm
   Sulfinpyrazone Sulfone Glucuronide [extracellular space] <-> Sulfinpyrazone Sulfone Glucuronide [periplasm]

997. Glucuronate transport in via proton symport Sulfinpyrazone Sulfone Glucuronide, periplasmatic
   H+ [periplasm] + Sulfinpyrazone Sulfone Glucuronide [periplasm] -> H+ [cytosol] + Sulfinpyrazone Sulfone Glucuronide [cytosol]

998. beta-glucuronidase reaction product export Sulfinpyrazone Sulfone, periplasmatic
   Sulfinpyrazone Sulfone [cytosol] -> Sulfinpyrazone Sulfone [periplasm]

999. Sulfinpyrazone Sulfone diffusion extracellular to periplasm
   Sulfinpyrazone Sulfone [extracellular space] <-> Sulfinpyrazone Sulfone [periplasm]

1000. beta-glucuronidase reaction product export Sulfinpyrazone, periplasmatic
   Sulfinpyrazone [cytosol] -> Sulfinpyrazone [periplasm]

1001. Sulfinpyrazone diffusion extracellular to periplasm
   Sulfinpyrazone [extracellular space] <-> Sulfinpyrazone [periplasm]

1002. Sitagliptin M3 (Ether Glucuronide Conjugate Of A Hydroxylated Derivative) diffusion extracellular to periplasm
   Sitagliptin M3 (Ether Glucuronide Conjugate Of A Hydroxylated Derivative) [extracellular space] <-> Sitagliptin M3 (Ether Glucuronide Conjugate Of A Hydroxylated Derivative) [periplasm]

1003. Glucuronate transport in via proton symport Sitagliptin M3 (Ether Glucuronide Conjugate Of A Hydroxylated Derivative), periplasm... <Preview truncated at 128 characters>
   H+ [periplasm] + Sitagliptin M3 (Ether Glucuronide Conjugate Of A Hydroxylated Derivative) [periplasm] -> H+ [cytosol] + Sitagliptin M3 (Ether Glucuronide Conjugate Of A Hydroxylated Derivative) [cytosol]

1004. Sitagliptin M4 (N-Carbomyl Glucuronide Conjugate) diffusion extracellular to periplasm
   Sitagliptin M4 (N-Carbomyl Glucuronide Conjugate) [extracellular space] <-> Sitagliptin M4 (N-Carbomyl Glucuronide Conjugate) [periplasm]

1005. Glucuronate transport in via proton symport Sitagliptin M4 (N-Carbomyl Glucuronide Conjugate), periplasmatic
   H+ [periplasm] + Sitagliptin M4 (N-Carbomyl Glucuronide Conjugate) [periplasm] -> H+ [cytosol] + Sitagliptin M4 (N-Carbomyl Glucuronide Conjugate) [cytosol]

1006. beta-glucuronidase reaction product export Sitagliptin, periplasmatic
   Sitagliptin [cytosol] -> Sitagliptin [periplasm]

1007. Sitagliptin diffusion extracellular to periplasm
   Sitagliptin [extracellular space] <-> Sitagliptin [periplasm]

1008. Stachyose diffusion extracellular to periplasm
   Stachyose [extracellular space] <-> Stachyose [periplasm]

1009. stachyose transport via ABC system (import), periplasmatic
   ATP [cytosol] + H2O [cytosol] + Stachyose [periplasm] -> ADP [cytosol] + H+ [cytosol] + phosphate [cytosol] + Stachyose [cytosol]

1010. Sucrose diffusion extracellular to periplasm
   Sucrose [extracellular space] <-> Sucrose [periplasm]

1011. sucrose transport via PEP:Pyr PTS, periplasmatic
   Phosphoenolpyruvate [cytosol] + Sucrose [periplasm] -> Pyruvate [cytosol] + Sucrose 6-phosphate [cytosol]

1012. sulfoacetate diffusion extracellular to periplasm
   sulfoacetate [extracellular space] <-> sulfoacetate [periplasm]

1013. sulfoacetate transport via ABC system, periplasmatic
   ATP [cytosol] + H2O [cytosol] + sulfoacetate [periplasm] -> ADP [cytosol] + H+ [cytosol] + phosphate [cytosol] + sulfoacetate [cytosol]

1014. S-4-Hydroxywarfarin Glucuronate diffusion extracellular to periplasm
   S-4-Hydroxywarfarin Glucuronate [extracellular space] <-> S-4-Hydroxywarfarin Glucuronate [periplasm]

1015. Glucuronate transport in via proton symport S-4-Hydroxywarfarin Glucuronate, periplasmatic
   S-4-Hydroxywarfarin Glucuronate [periplasm] + H+ [periplasm] -> S-4-Hydroxywarfarin Glucuronate [cytosol] + H+ [cytosol]

1016. beta-glucuronidase reaction product export S-4-Hydroxywarfarin, periplasmatic
   S-4-Hydroxywarfarin [cytosol] -> S-4-Hydroxywarfarin [periplasm]

1017. S-4-Hydroxywarfarin diffusion extracellular to periplasm
   S-4-Hydroxywarfarin [extracellular space] <-> S-4-Hydroxywarfarin [periplasm]

1018. S-6-Hydroxywarfarin Glucuronate diffusion extracellular to periplasm
   S-6-Hydroxywarfarin Glucuronate [extracellular space] <-> S-6-Hydroxywarfarin Glucuronate [periplasm]

1019. Glucuronate transport in via proton symport S-6-Hydroxywarfarin Glucuronate, periplasmatic
   S-6-Hydroxywarfarin Glucuronate [periplasm] + H+ [periplasm] -> S-6-Hydroxywarfarin Glucuronate [cytosol] + H+ [cytosol]

1020. beta-glucuronidase reaction product export S-6-Hydroxywarfarin, periplasmatic
   S-6-Hydroxywarfarin [cytosol] -> S-6-Hydroxywarfarin [periplasm]

1021. S-6-Hydroxywarfarin diffusion extracellular to periplasm
   S-6-Hydroxywarfarin [extracellular space] <-> S-6-Hydroxywarfarin [periplasm]

1022. D-Tagaturonate diffusion extracellular to periplasm
   D-Tagaturonate [extracellular space] <-> D-Tagaturonate [periplasm]

1023. D-Tagaturonate transport via ABC system, periplasmatic
   ATP [cytosol] + H2O [cytosol] + D-Tagaturonate [periplasm] -> ADP [cytosol] + H+ [cytosol] + phosphate [cytosol] + D-Tagaturonate [cytosol]

1024. N-(2-Methyl-3-Chlorophenyl)-Anthranilic Acid diffusion extracellular to periplasm
   N-(2-Methyl-3-Chlorophenyl)-Anthranilic Acid [extracellular space] <-> N-(2-Methyl-3-Chlorophenyl)-Anthranilic Acid [periplasm]

1025. Glucuronate transport in via proton symport N-(2-Methyl-3-Chlorophenyl)-Anthranilic Acid, periplasmatic
   H+ [periplasm] + N-(2-Methyl-3-Chlorophenyl)-Anthranilic Acid [periplasm] -> H+ [cytosol] + N-(2-Methyl-3-Chlorophenyl)-Anthranilic Acid [cytosol]

1026. Taurine diffusion extracellular to periplasm
   Taurine [extracellular space] <-> Taurine [periplasm]

1027. taurine transport via ABC system, periplasmatic, EC 3.6.3.36
   ATP [cytosol] + H2O [cytosol] + Taurine [periplasm] -> ADP [cytosol] + H+ [cytosol] + phosphate [cytosol] + Taurine [cytosol]

1028. Taurocholate diffusion extracellular to periplasm
   taurocholate [extracellular space] <-> taurocholate [periplasm]

1029. taurochenodeoxycholate diffusion extracellular to periplasm
   taurochenodeoxycholate [extracellular space] <-> taurochenodeoxycholate [periplasm]

1030. Taurodeoxycholic acid diffusion extracellular to periplasm
   Taurodeoxycholic acid [extracellular space] <-> Taurodeoxycholic acid [periplasm]

1031. Troglitazone Glucuronide diffusion extracellular to periplasm
   Troglitazone Glucuronide [extracellular space] <-> Troglitazone Glucuronide [periplasm]

1032. Glucuronate transport in via proton symport Troglitazone Glucuronide, periplasmatic
   H+ [periplasm] + Troglitazone Glucuronide [periplasm] -> H+ [cytosol] + Troglitazone Glucuronide [cytosol]

1033. beta-glucuronidase reaction product export Troglitazone, periplasmatic
   Troglitazone [cytosol] -> Troglitazone [periplasm]

1034. Troglitazone diffusion extracellular to periplasm
   Troglitazone [extracellular space] <-> Troglitazone [periplasm]

1035. Tetrahydrofolate secretion, periplasmatic
   5,6,7,8-Tetrahydrofolate [cytosol] -> 5,6,7,8-Tetrahydrofolate [periplasm]

1036. 5,6,7,8-Tetrahydrofolate diffusion extracellular to periplasm
   5,6,7,8-Tetrahydrofolate [extracellular space] <-> 5,6,7,8-Tetrahydrofolate [periplasm]

1037. Thiamin diffusion extracellular to periplasm
   Thiamin [extracellular space] <-> Thiamin [periplasm]

1038. thiamine transport via ABC system, periplasmatic
   ATP [cytosol] + H2O [cytosol] + Thiamin [periplasm] -> ADP [cytosol] + H+ [cytosol] + phosphate [cytosol] + Thiamin [cytosol]

1039. Thiamine Transport in via Proton Antiport, periplasmatic
   H+ [cytosol] + Thiamin [periplasm] <-> H+ [periplasm] + Thiamin [cytosol]

1040. L-threonine diffusion extracellular to periplasm
   L-threonine [extracellular space] <-> L-threonine [periplasm]

1041. L-threonine reversible transport via proton symport, periplasmatic
   H+ [periplasm] + L-threonine [periplasm] <-> H+ [cytosol] + L-threonine [cytosol]

1042. beta-glucuronidase reaction product export thiomethyl-sulphoxide-conjugate-acetaminophen, periplasmatic
   thiomethyl-sulphoxide-conjugate-acetaminophen [cytosol] -> thiomethyl-sulphoxide-conjugate-acetaminophen [periplasm]

1043. thiomethyl-sulphoxide-conjugate-acetaminophen diffusion extracellular to periplasm
   thiomethyl-sulphoxide-conjugate-acetaminophen [extracellular space] <-> thiomethyl-sulphoxide-conjugate-acetaminophen [periplasm]

1044. Thymidine diffusion extracellular to periplasm
   Thymidine [extracellular space] <-> Thymidine [periplasm]

1045. Thymidine Transport in via Proton Symport Reversible, periplasmatic
   H+ [periplasm] + Thymidine [periplasm] <-> H+ [cytosol] + Thymidine [cytosol]

1046. beta-glucuronidase reaction product export Tolfenamic Acid 1A, periplasmatic
   Tolfenamic Acid 1A [cytosol] -> Tolfenamic Acid 1A [periplasm]

1047. Tolfenamic Acid 1A diffusion extracellular to periplasm
   Tolfenamic Acid 1A [extracellular space] <-> Tolfenamic Acid 1A [periplasm]

1048. beta-glucuronidase reaction product export Tolfenamic Acid 1B, periplasmatic
   Tolfenamic Acid 1B [cytosol] -> Tolfenamic Acid 1B [periplasm]

1049. Tolfenamic Acid 1B diffusion extracellular to periplasm
   Tolfenamic Acid 1B [extracellular space] <-> Tolfenamic Acid 1B [periplasm]

1050. beta-glucuronidase reaction product export Tolfenamic Acid 1X, periplasmatic
   Tolfenamic Acid 1X [cytosol] -> Tolfenamic Acid 1X [periplasm]

1051. Tolfenamic Acid 1X diffusion extracellular to periplasm
   Tolfenamic Acid 1X [extracellular space] <-> Tolfenamic Acid 1X [periplasm]

1052. beta-glucuronidase reaction product export Tolfenamic Acid 2A, periplasmatic
   Tolfenamic Acid 2A [cytosol] -> Tolfenamic Acid 2A [periplasm]

1053. Tolfenamic Acid 2A diffusion extracellular to periplasm
   Tolfenamic Acid 2A [extracellular space] <-> Tolfenamic Acid 2A [periplasm]

1054. beta-glucuronidase reaction product export Tolfenamic Acid 2, periplasmatic
   Tolfenamic Acid 2 [cytosol] -> Tolfenamic Acid 2 [periplasm]

1055. Tolfenamic Acid 2 diffusion extracellular to periplasm
   Tolfenamic Acid 2 [extracellular space] <-> Tolfenamic Acid 2 [periplasm]

1056. beta-glucuronidase reaction product export Tolfenamic Acid 3, periplasmatic
   Tolfenamic Acid 3 [cytosol] -> Tolfenamic Acid 3 [periplasm]

1057. Tolfenamic Acid 3 diffusion extracellular to periplasm
   Tolfenamic Acid 3 [extracellular space] <-> Tolfenamic Acid 3 [periplasm]

1058. beta-glucuronidase reaction product export Tolfenamic Acid 4, periplasmatic
   Tolfenamic Acid 4 [cytosol] -> Tolfenamic Acid 4 [periplasm]

1059. Tolfenamic Acid 4 diffusion extracellular to periplasm
   Tolfenamic Acid 4 [extracellular space] <-> Tolfenamic Acid 4 [periplasm]

1060. N-(2-Hydroxymethyl-3-Chlorophenyl)-Anthranilic Acid  diffusion extracellular to periplasm
   N-(2-Hydroxymethyl-3-Chlorophenyl)-Anthranilic Acid [extracellular space] <-> N-(2-Hydroxymethyl-3-Chlorophenyl)-Anthranilic Acid [periplasm]

1061. Glucuronate transport in via proton symport N-(2-Hydroxymethyl-3-Chlorophenyl)-Anthranilic Acid, periplasmatic
   H+ [periplasm] + N-(2-Hydroxymethyl-3-Chlorophenyl)-Anthranilic Acid [periplasm] -> H+ [cytosol] + N-(2-Hydroxymethyl-3-Chlorophenyl)-Anthranilic Acid [cytosol]

1062. N-(2-Hydroxymethyl-3-Chloro-4-Hydroxyphenyl)-Anthranilic Acid  diffusion extracellular to periplasm
   N-(2-Hydroxymethyl-3-Chloro-4-Hydroxyphenyl)-Anthranilic Acid [extracellular space] <-> N-(2-Hydroxymethyl-3-Chloro-4-Hydroxyphenyl)-Anthranilic Acid [periplasm]

1063. Glucuronate transport in via proton symport N-(2-Hydroxymethyl-3-Chloro-4-Hydroxyphenyl)-Anthranilic Acid, periplasmatic
   H+ [periplasm] + N-(2-Hydroxymethyl-3-Chloro-4-Hydroxyphenyl)-Anthranilic Acid [periplasm] -> H+ [cytosol] + N-(2-Hydroxymethyl-3-Chloro-4-Hydroxyphenyl)-Anthranilic Acid [cytosol]

1064. N-(2-Formyl-3-Chlorophenyl) Anthranilic Acid  diffusion extracellular to periplasm
   N-(2-Formyl-3-Chlorophenyl) Anthranilic Acid [extracellular space] <-> N-(2-Formyl-3-Chlorophenyl) Anthranilic Acid [periplasm]

1065. Glucuronate transport in via proton symport N-(2-Formyl-3-Chlorophenyl) Anthranilic Acid, periplasmatic
   H+ [periplasm] + N-(2-Formyl-3-Chlorophenyl) Anthranilic Acid [periplasm] -> H+ [cytosol] + N-(2-Formyl-3-Chlorophenyl) Anthranilic Acid [cytosol]

1066. Tolfenamic Acid M4A diffusion extracellular to periplasm
   Tolfenamic Acid M4A [extracellular space] <-> Tolfenamic Acid M4A [periplasm]

1067. Glucuronate transport in via proton symport Tolfenamic Acid M4A, periplasmatic
   H+ [periplasm] + Tolfenamic Acid M4A [periplasm] -> H+ [cytosol] + Tolfenamic Acid M4A [cytosol]

1068. N-(2-Methyl-3- Chloro-4-Hydroxyphenyl)-Anthranilic Acid  diffusion extracellular to periplasm
   N-(2-Methyl-3- Chloro-4-Hydroxyphenyl)-Anthranilic Acid [extracellular space] <-> N-(2-Methyl-3- Chloro-4-Hydroxyphenyl)-Anthranilic Acid [periplasm]

1069. Glucuronate transport in via proton symport N-(2-Methyl-3- Chloro-4-Hydroxyphenyl)-Anthranilic Acid, periplasmatic
   H+ [periplasm] + N-(2-Methyl-3- Chloro-4-Hydroxyphenyl)-Anthranilic Acid [periplasm] -> H+ [cytosol] + N-(2-Methyl-3- Chloro-4-Hydroxyphenyl)-Anthranilic Acid [cytosol]

1070. Tolfenamic Acid M5A diffusion extracellular to periplasm
   Tolfenamic Acid M5A [extracellular space] <-> Tolfenamic Acid M5A [periplasm]

1071. Glucuronate transport in via proton symport Tolfenamic Acid M5A, periplasmatic
   H+ [periplasm] + Tolfenamic Acid M5A [periplasm] -> H+ [cytosol] + Tolfenamic Acid M5A [cytosol]

1072. Tolfenamic Acid M5B diffusion extracellular to periplasm
   Tolfenamic Acid M5B [extracellular space] <-> Tolfenamic Acid M5B [periplasm]

1073. Glucuronate transport in via proton symport Tolfenamic Acid M5B, periplasmatic
   H+ [periplasm] + Tolfenamic Acid M5B [periplasm] -> H+ [cytosol] + Tolfenamic Acid M5B [cytosol]

1074. N-(2-Methyl-3-Chloro-5-Hydroxyphenyl)-Anthranilic Acid  diffusion extracellular to periplasm
   N-(2-Methyl-3-Chloro-5-Hydroxyphenyl)-Anthranilic Acid [extracellular space] <-> N-(2-Methyl-3-Chloro-5-Hydroxyphenyl)-Anthranilic Acid [periplasm]

1075. Glucuronate transport in via proton symport N-(2-Methyl-3-Chloro-5-Hydroxyphenyl)-Anthranilic Acid, periplasmatic
   H+ [periplasm] + N-(2-Methyl-3-Chloro-5-Hydroxyphenyl)-Anthranilic Acid [periplasm] -> H+ [cytosol] + N-(2-Methyl-3-Chloro-5-Hydroxyphenyl)-Anthranilic Acid [cytosol]

1076. beta-glucuronidase reaction product export N-(2-Methyl-3-Chloro-5-Hydroxyphenyl)-Anthranilic Acid, periplasmatic
   N-(2-Methyl-3-Chloro-5-Hydroxyphenyl)-Anthranilic Acid [cytosol] -> N-(2-Methyl-3-Chloro-5-Hydroxyphenyl)-Anthranilic Acid [periplasm]

1077. N-(2-Carboxy-3-Chlorophenyl)-Anthranilic Acid  diffusion extracellular to periplasm
   N-(2-Carboxy-3-Chlorophenyl)-Anthranilic Acid [extracellular space] <-> N-(2-Carboxy-3-Chlorophenyl)-Anthranilic Acid [periplasm]

1078. Glucuronate transport in via proton symport N-(2-Carboxy-3-Chlorophenyl)-Anthranilic Acid, periplasmatic
   H+ [periplasm] + N-(2-Carboxy-3-Chlorophenyl)-Anthranilic Acid [periplasm] -> H+ [cytosol] + N-(2-Carboxy-3-Chlorophenyl)-Anthranilic Acid [cytosol]

1079. N-(2-Methyl-3-Chloro-4-Metoxyphenyl)-Anthranilic Acid  diffusion extracellular to periplasm
   N-(2-Methyl-3-Chloro-4-Metoxyphenyl)-Anthranilic Acid [extracellular space] <-> N-(2-Methyl-3-Chloro-4-Metoxyphenyl)-Anthranilic Acid [periplasm]

1080. Glucuronate transport in via proton symport N-(2-Methyl-3-Chloro-4-Metoxyphenyl)-Anthranilic Acid, periplasmatic
   H+ [periplasm] + N-(2-Methyl-3-Chloro-4-Metoxyphenyl)-Anthranilic Acid [periplasm] -> H+ [cytosol] + N-(2-Methyl-3-Chloro-4-Metoxyphenyl)-Anthranilic Acid [cytosol]

1081. beta-glucuronidase reaction product export Tolfenamic Acid, periplasmatic
   Tolfenamic Acid [cytosol] -> Tolfenamic Acid [periplasm]

1082. Tolfenamic Acid diffusion extracellular to periplasm
   Tolfenamic Acid [extracellular space] <-> Tolfenamic Acid [periplasm]

1083. Telmisartan Glucuronide diffusion extracellular to periplasm
   Telmisartan Glucuronide [extracellular space] <-> Telmisartan Glucuronide [periplasm]

1084. Glucuronate transport in via proton symport Telmisartan Glucuronide, periplasmatic
   H+ [periplasm] + Telmisartan Glucuronide [periplasm] -> H+ [cytosol] + Telmisartan Glucuronide [cytosol]

1085. beta-glucuronidase reaction product export Telmisartan, periplasmatic
   Telmisartan [cytosol] -> Telmisartan [periplasm]

1086. Telmisartan diffusion extracellular to periplasm
   Telmisartan [extracellular space] <-> Telmisartan [periplasm]

1087. beta-glucuronidase reaction product export thiomethyl-conjugate-acetaminophen, periplasmatic
   thiomethyl-conjugate-acetaminophen [cytosol] -> thiomethyl-conjugate-acetaminophen [periplasm]

1088. thiomethyl-conjugate-acetaminophen diffusion extracellular to periplasm
   thiomethyl-conjugate-acetaminophen [extracellular space] <-> thiomethyl-conjugate-acetaminophen [periplasm]

1089. Trimethylamine N-oxide diffusion extracellular to periplasm
   Trimethylamine N-oxide [extracellular space] <-> Trimethylamine N-oxide [periplasm]

1090. trimethylamine diffusion extracellular to periplasm
   trimethylamine [extracellular space] <-> trimethylamine [periplasm]

1091. Tolcapone N-Acetyl Amino Glucuronide diffusion extracellular to periplasm
   Tolcapone N-Acetyl Amino Glucuronide [extracellular space] <-> Tolcapone N-Acetyl Amino Glucuronide [periplasm]

1092. Glucuronate transport in via proton symport Tolcapone N-Acetyl Amino Glucuronide, periplasmatic
   H+ [periplasm] + Tolcapone N-Acetyl Amino Glucuronide [periplasm] -> H+ [cytosol] + Tolcapone N-Acetyl Amino Glucuronide [cytosol]

1093. beta-glucuronidase reaction product export Tolcapone N-Acetyl Amino Metabolite, periplasmatic
   Tolcapone N-Acetyl Amino Metabolite [cytosol] -> Tolcapone N-Acetyl Amino Metabolite [periplasm]

1094. Tolcapone N-Acetyl Amino Metabolite diffusion extracellular to periplasm
   Tolcapone N-Acetyl Amino Metabolite [extracellular space] <-> Tolcapone N-Acetyl Amino Metabolite [periplasm]

1095. Tolcapone Amine Glucuronide diffusion extracellular to periplasm
   Tolcapone Amine Glucuronide [extracellular space] <-> Tolcapone Amine Glucuronide [periplasm]

1096. Glucuronate transport in via proton symport Tolcapone Amine Glucuronide, periplasmatic
   H+ [periplasm] + Tolcapone Amine Glucuronide [periplasm] -> H+ [cytosol] + Tolcapone Amine Glucuronide [cytosol]

1097. beta-glucuronidase reaction product export Tolcapone Amine Derivative, periplasmatic
   Tolcapone Amine Derivative [cytosol] -> Tolcapone Amine Derivative [periplasm]

1098. Tolcapone Amine Derivative diffusion extracellular to periplasm
   Tolcapone Amine Derivative [extracellular space] <-> Tolcapone Amine Derivative [periplasm]

1099. Tolcapone 3-Beta-D-Glucuronide diffusion extracellular to periplasm
   Tolcapone 3-Beta-D-Glucuronide [extracellular space] <-> Tolcapone 3-Beta-D-Glucuronide [periplasm]

1100. Glucuronate transport in via proton symport Tolcapone 3-Beta-D-Glucuronide, periplasmatic
   H+ [periplasm] + Tolcapone 3-Beta-D-Glucuronide [periplasm] -> H+ [cytosol] + Tolcapone 3-Beta-D-Glucuronide [cytosol]

1101. beta-glucuronidase reaction product export Tolcapone?Ñ?è, periplasmatic
   Tolcapone [cytosol] -> Tolcapone [periplasm]

1102. Tolcapone?Ñ?è diffusion extracellular to periplasm
   Tolcapone [extracellular space] <-> Tolcapone [periplasm]

1103. beta-glucuronidase reaction product export Tempol Hydroxylamine, periplasmatic
   Tempol Hydroxylamine [cytosol] -> Tempol Hydroxylamine [periplasm]

1104. Tempol Hydroxylamine diffusion extracellular to periplasm
   Tempol Hydroxylamine [extracellular space] <-> Tempol Hydroxylamine [periplasm]

1105. Tempol 1-O-Glucuronide And 4-O-Glucoside diffusion extracellular to periplasm
   Tempol 1-O-Glucuronide And 4-O-Glucoside [extracellular space] <-> Tempol 1-O-Glucuronide And 4-O-Glucoside [periplasm]

1106. Glucuronate transport in via proton symport Tempol 1-O-Glucuronide And 4-O-Glucoside, periplasmatic
   H+ [periplasm] + Tempol 1-O-Glucuronide And 4-O-Glucoside [periplasm] -> H+ [cytosol] + Tempol 1-O-Glucuronide And 4-O-Glucoside [cytosol]

1107. Tempol 4-O-Glucuronide diffusion extracellular to periplasm
   Tempol 4-O-Glucuronide [extracellular space] <-> Tempol 4-O-Glucuronide [periplasm]

1108. Glucuronate transport in via proton symport Tempol 4-O-Glucuronide, periplasmatic
   H+ [periplasm] + Tempol 4-O-Glucuronide [periplasm] -> H+ [cytosol] + Tempol 4-O-Glucuronide [cytosol]

1109. beta-glucuronidase reaction product export Tempol 4-O-Glucoside, periplasmatic
   Tempol 4-O-Glucoside [cytosol] -> Tempol 4-O-Glucoside [periplasm]

1110. Tempol 4-O-Glucoside diffusion extracellular to periplasm
   Tempol 4-O-Glucoside [extracellular space] <-> Tempol 4-O-Glucoside [periplasm]

1111. Trehalose diffusion extracellular to periplasm
   Trehalose [extracellular space] <-> Trehalose [periplasm]

1112. trehalose transport via PEP:Pyr PTS, periplasmatic, EC 2.7.1.69
   Phosphoenolpyruvate [cytosol] + Trehalose [periplasm] -> Pyruvate [cytosol] + alpha,alpha-Trehalose 6-phosphate [cytosol]

1113. L-tryptophan diffusion extracellular to periplasm
   L-tryptophan [extracellular space] <-> L-tryptophan [periplasm]

1114. L-tryptophan reversible transport via proton symport, periplasmatic
   H+ [periplasm] + L-tryptophan [periplasm] <-> H+ [cytosol] + L-tryptophan [cytosol]

1115. thiomethyl-sulphoxide-acetaminophen-glucuronide diffusion extracellular to periplasm
   thiomethyl-sulphoxide-acetaminophen-glucuronide [extracellular space] <-> thiomethyl-sulphoxide-acetaminophen-glucuronide [periplasm]

1116. Glucuronate transport in via proton symport thiomethyl-sulphoxide-acetaminophen-glucuronide, periplasmatic
   H+ [periplasm] + thiomethyl-sulphoxide-acetaminophen-glucuronide [periplasm] -> H+ [cytosol] + thiomethyl-sulphoxide-acetaminophen-glucuronide [cytosol]

1117. thiosulfate(2-) diffusion extracellular to periplasm
   thiosulfate(2-) [extracellular space] <-> thiosulfate(2-) [periplasm]

1118. thiosulfate transport via ABC system, periplasmatic, EC 3.6.3.25
   ATP [cytosol] + H2O [cytosol] + thiosulfate(2-) [periplasm] -> ADP [cytosol] + H+ [cytosol] + phosphate [cytosol] + thiosulfate(2-) [cytosol]

1119. tetradecanoate (n-C14:0) diffusion extracellular to periplasm
   tetradecanoate (n-C14:0) [extracellular space] <-> tetradecanoate (n-C14:0) [periplasm]

1120. Tetradecanoate transport via proton symport, periplasmatic
   H+ [periplasm] + tetradecanoate (n-C14:0) [periplasm] -> H+ [cytosol] + tetradecanoate (n-C14:0) [cytosol]

1121. L-tyrosine diffusion extracellular to periplasm
   L-tyrosine [extracellular space] <-> L-tyrosine [periplasm]

1122. L-tyrosine reversible transport via proton symport, periplasmatic
   H+ [periplasm] + L-tyrosine [periplasm] <-> H+ [cytosol] + L-tyrosine [cytosol]

1123. uracil diffusion extracellular to periplasm
   uracil [extracellular space] <-> uracil [periplasm]

1124. uracil transport in via proton symport, periplasmatic
   H+ [periplasm] + uracil [periplasm] -> H+ [cytosol] + uracil [cytosol]

1125. Uridine diffusion extracellular to periplasm
   Uridine [extracellular space] <-> Uridine [periplasm]

1126. Uridine Transport in via Proton Symport Reversible, periplasmatic
   H+ [periplasm] + Uridine [periplasm] <-> H+ [cytosol] + Uridine [cytosol]

1127. L-valine diffusion extracellular to periplasm
   L-valine [extracellular space] <-> L-valine [periplasm]

1128. L-valine transport via ABC system, periplasmatic
   ATP [cytosol] + H2O [cytosol] + L-valine [periplasm] -> ADP [cytosol] + H+ [cytosol] + phosphate [cytosol] + L-valine [cytosol]

1129. L-valine reversible transport via proton symport, periplasmatic
   H+ [periplasm] + L-valine [periplasm] <-> H+ [cytosol] + L-valine [cytosol]

1130. Xanthine diffusion extracellular to periplasm
   Xanthine [extracellular space] <-> Xanthine [periplasm]

1131. xanthine transport in via proton symport, periplasmatic
   H+ [periplasm] + Xanthine [periplasm] -> H+ [cytosol] + Xanthine [cytosol]

1132. xanthosine diffusion extracellular to periplasm
   xanthosine [extracellular space] <-> xanthosine [periplasm]

1133. Xanthosine transport via proton symport (periplasm), periplasmatic
   H+ [periplasm] + xanthosine [periplasm] <-> H+ [cytosol] + xanthosine [cytosol]

1134. aldehydo-D-xylose diffusion extracellular to periplasm
   aldehydo-D-xylose [extracellular space] <-> aldehydo-D-xylose [periplasm]

1135. D-xylose transport via ABC system, periplasmatic
   ATP [cytosol] + H2O [cytosol] + aldehydo-D-xylose [periplasm] -> ADP [cytosol] + H+ [cytosol] + phosphate [cytosol] + aldehydo-D-xylose [cytosol]

1136. D-Xylose Reversible Transport, periplasmatic
   aldehydo-D-xylose [periplasm] <-> aldehydo-D-xylose [cytosol]

1137. Zinc diffusion extracellular to periplasm
   Zinc [extracellular space] <-> Zinc [periplasm]

1138. zinc transport via ABC system, periplasmatic, EC 3.6.3.5
   ATP [cytosol] + H2O [cytosol] + Zinc [periplasm] -> ADP [cytosol] + H+ [cytosol] + phosphate [cytosol] + Zinc [cytosol]